Citric acid cycle in Terrisporobacter nov ERR2221319
Subsystem of AGORA2 Terrisporobacter nov ERR2221319, a genome-scale metabolic model of Terrisporobacter nov ERR2221319, version 2.01. It holds 9 reactions and 11 genes.

- Citrate <=> cis-Aconitate + Water in the cytosol. aconitase (half-reaction A, Citrate hydro-lyase) (EC 4.2.1.3), encoded by ERR2221319.contigs.RAST.CDS.3515 and unknown gene. MetaNetX MNXR443.
- cis-Aconitate + Water <=> Isocitrate in the cytosol. aconitase (half-reaction B, Isocitrate hydro-lyase) (EC 4.2.1.3), encoded by unknown gene and ERR2221319.contigs.RAST.CDS.3515. MetaNetX MNXR30609.
- Isocitrate + Nicotinamide adenine dinucleotide <=> 2-Oxoglutarate + Carbon dioxide + Nicotinamide adenine dinucleotide - reduced in the cytosol. isocitrate dehydrogenase NAD (EC 1.1.1.41), encoded by ERR2221319.contigs.RAST.CDS.3514. MetaNetX MNXR31728.
- Carbon dioxide + Reduced ferredoxin + Succinyl-CoA <=> 2-Oxoglutarate + Coenzyme A + Oxidized ferredoxin + proton in the cytosol. 2-oxoglutarate synthase (rev) (EC 1.2.7.3), encoded by ERR2221319.contigs.RAST.CDS.85 or ERR2221319.contigs.RAST.CDS.87 or ERR2221319.contigs.RAST.CDS.86 or ERR2221319.contigs.RAST.CDS.84. MetaNetX MNXR84838.
- Citrate => Acetate + Oxaloacetate in the cytosol. Citrate Lyase (EC 4.1.3.6), encoded by ERR2221319.contigs.RAST.CDS.1070 or ERR2221319.contigs.RAST.CDS.1071 or ERR2221319.contigs.RAST.CDS.1069. Rhea 10763; KEGG R00362; MetaNetX MNXR96731.
- Fumarate + Menaquinol 8 => Menaquinone 8 + Succinate in the cytosol. fumarate reductase (EC 1.3.99.1), no gene assigned. MetaNetX MNXR26704.
- 2-Demethylmenaquinol 8 + Fumarate => 2-Demethylmenaquinone 8 + Succinate in the cytosol. fumarate reductase (EC 1.3.99.1), no gene assigned. MetaNetX MNXR69006.
- Fumarate + Ubiquinol-8 => Ubiquinone-8 + Succinate in the cytosol. fumarate reductase (EC 1.3.99.1), no gene assigned.
- Fumarate + Water <=> L-malate in the cytosol. Fumarase (EC 4.2.1.2), encoded by ERR2221319.contigs.RAST.CDS.1138 or ERR2221319.contigs.RAST.CDS.1137. Rhea 12463; KEGG R01082; MetaNetX MNXR99705.